Histidine metabolism in Streptococcus agalactiae CCUG 44186
Subsystem of AGORA2 Streptococcus agalactiae CCUG 44186, a genome-scale metabolic model of Streptococcus agalactiae CCUG 44186, version 2.01. It holds 12 reactions and 4 genes.

1. ATP phosphoribosyltransferase, EC 2.4.2.17
   ATP + 5-Phospho-alpha-D-ribose 1-diphosphate → Diphosphate + 1-(5-Phosphoribosyl)-ATP  (cytosol)
   MetaNetX MNXR68424

2. phosphoribosyl-ATP pyrophosphatase, EC 3.6.1.31
   H2O + 1-(5-Phosphoribosyl)-ATP → H+ + Diphosphate + 1-(5-Phosphoribosyl)-AMP  (cytosol)
   MetaNetX MNXR4426

3. phosphoribosyl-AMP cyclohydrolase, EC 3.5.4.19
   H2O + 1-(5-Phosphoribosyl)-AMP → 1-(5-Phosphoribosyl)-5-[(5-phosphoribosylamino)methylideneamino]imidazole-4-carboxamide  (cytosol)
   MetaNetX MNXR4424

4. 1-(5-phosphoribosyl)-5-[(5-phosphoribosylamino)methylideneamino)imidazole-4-carboxamide isomerase, EC 5.3.1.16
   1-(5-Phosphoribosyl)-5-[(5-phosphoribosylamino)methylideneamino]imidazole-4-carboxamide ⇌ 5-[(5-phospho-1-deoxyribulos-1-ylamino)methylideneamino]-1-(5-phosphoribosyl)imidazole-4-carboxamide  (cytosol)
   MetaNetX MNXR4439

5. Imidazole-glycerol-3-phosphate synthase, EC 2.4.2.-
   L-glutamine + 5-[(5-phospho-1-deoxyribulos-1-ylamino)methylideneamino]-1-(5-phosphoribosyl)imidazole-4-carboxamide → 5-Amino-1-(5-Phospho-D-ribosyl)imidazole-4-carboxamide + D-erythro-1-(Imidazol-4-yl)glycerol 3-phosphate + L-glutamate + H+  (cytosol)
   MetaNetX MNXR31741

6. imidazoleglycerol-phosphate dehydratase, EC 4.2.1.19
   D-erythro-1-(Imidazol-4-yl)glycerol 3-phosphate → H2O + 3-(Imidazol-4-yl)-2-oxopropyl phosphate  (cytosol)
   MetaNetX MNXR3090

7. Histidinol-phosphate aminotransferase (EC 2.6.1.9)
   2-Oxoglutarate + L-Histidinol phosphate ⇌ L-glutamate + 3-(Imidazol-4-yl)-2-oxopropyl phosphate  (cytosol)
   MetaNetX MNXR31722

8. formimidoylglutamase, EC 3.5.3.8
   N-Formimidoyl-L-glutamate + H2O + H+ → Formamide + L-glutamate  (cytosol)
   Genes: SAG0074_RS115760
   MetaNetX MNXR33152

9. histidinol-phosphatase, EC 3.1.3.15
   H2O + L-Histidinol phosphate → L-Histidinol + phosphate  (cytosol)
   MetaNetX MNXR2969

10. histidinol dehydrogenase, EC 1.1.1.23
   H2O + L-Histidinol + 2 NAD+ → 3 H+ + L-histidine + 2 NADH  (cytosol)
   MetaNetX MNXR2968

11. Histidine Decarboxylase, EC 4.1.1.22, 4.1.1.28
   H+ + L-histidine → CO2 + Histamine  (cytosol)
   Genes: SAG0074_RS120580 or WP_000019275.1
   Rhea 20843; KEGG R01167; MetaNetX MNXR100581

12. N-Formyl-L-aspartate amidohydrolase
   H2O + N-Formyl-L-aspartate ⇌ L-aspartate + Formate  (cytosol)
   Genes: SAG0074_RS119160

Genes: SAG0074_RS115760, SAG0074_RS120580, WP_000019275.1, SAG0074_RS119160